# Carbon metabolism - Paludibacterium flexuosum
KEGG pathway pflx01200
Organism: Paludibacterium flexuosum (Prokaryotes > Bacteria > Betaproteobacteria > Paludibacterium)
Genes are placed on KEGG's reference pathway by orthology. The organism may not use every step.
Only part of this genome's gene assignments is listed here.
Class: Pathway map

Citrate cycle, first carbon oxidation, oxaloacetate => 2-oxoglutarate (module M00010, complete in this genome)
1. Oxaloacetate + Acetyl-CoA <=> Citrate. Citrate + CoA <=> Acetyl-CoA + H2O + Oxaloacetate (R00351, EC 2.3.3.5). Catalysed by 2-methylcitrate synthase: prpC (THUN1379_09550).
2. Citrate => Isocitrate. Citrate <=> cis-Aconitate + H2O (R01325, EC 4.2.1.3). Catalysed by aconitate hydratase 2 / 2-methylisocitrate dehydratase: acnB (THUN1379_09670). Then: Isocitrate <=> cis-Aconitate + H2O (R01900, EC 4.2.1.3). Catalysed by aconitate hydratase 2 / 2-methylisocitrate dehydratase: acnB. Alternatively: Citrate <=> Isocitrate (R01324, EC 4.2.1.3). Catalysed by aconitate hydratase 2 / 2-methylisocitrate dehydratase: acnB.
3. Isocitrate => 2-Oxoglutarate. Isocitrate + NADP+ <=> Oxalosuccinate + NADPH + H+ (R01899, EC 1.1.1.42). Catalysed by isocitrate dehydrogenase: icd (THUN1379_15750). Then: Oxalosuccinate <=> 2-Oxoglutarate + CO2 (R00268, EC 1.1.1.42). Catalysed by isocitrate dehydrogenase: icd. Alternatively: Isocitrate + NADP+ <=> 2-Oxoglutarate + CO2 + NADPH + H+ (R00267, EC 1.1.1.42). Catalysed by isocitrate dehydrogenase: icd.

Cysteine biosynthesis, serine => cysteine (module M00021, complete in this genome)
1. L-Serine => O-Acetyl-L-serine. L-Serine + Acetyl-CoA <=> O-Acetyl-L-serine + CoA (R00586, EC 2.3.1.30). Catalysed by serine O-acetyltransferase: cysE (THUN1379_19400).
2. O-Acetyl-L-serine + Hydrogen sulfide => L-Cysteine. O-Acetyl-L-serine + Hydrogen sulfide <=> L-Cysteine + Acetate (R00897, EC 2.5.1.47). Catalysed by cysteine synthase: cysK (THUN1379_05310).

Glycine cleavage system (module M00621, partly present)
1. Glycine + Lipoylprotein => [Protein]-S8-aminomethyldihydrolipoyllysine + CO2. Reaction R03425.
2. [Protein]-S8-aminomethyldihydrolipoyllysine + Tetrahydrofolate <=> Dihydrolipoylprotein + 5,10-Methylenetetrahydrofolate + Ammonia (R04125, EC 2.1.2.10). Catalysed by glycine cleavage system T protein (aminomethyltransferase): gcvT (THUN1379_13640).
3. Dihydrolipoylprotein => Lipoylprotein. Dihydrolipoylprotein + NAD+ <=> Lipoylprotein + NADH + H+ (R03815, EC 1.8.1.4). Catalysed by dihydrolipoyl dehydrogenase: lpdA_1 (THUN1379_23510).
4. From the substrate of step 2: Glycine + Tetrahydrofolate => Ammonia + 5,10-Methylenetetrahydrofolate. Glycine + Tetrahydrofolate + NAD+ <=> 5,10-Methylenetetrahydrofolate + Ammonia + CO2 + NADH + H+ (R01221, EC 1.4.1.27). Catalysed by dihydrolipoyl dehydrogenase: lpdA_1; glycine cleavage system T protein (aminomethyltransferase): gcvT.

Further reactions
- Acetyl-CoA => Malonyl-CoA. ATP + Acetyl-CoA + HCO3- <=> ADP + Orthophosphate + Malonyl-CoA (R00742, EC 6.4.1.2). Catalysed by acetyl-CoA carboxylase, biotin carboxylase subunit: accC (THUN1379_15240); acetyl-CoA carboxylase carboxyl transferase subunit beta: accD (THUN1379_01010).
- Fumarate <=> (S)-Malate. (S)-Malate <=> Fumarate + H2O (R01082, EC 4.2.1.2). Catalysed by fumarate hydratase, class II: fumC (THUN1379_06420).
- Succinate <=> Succinyl-CoA. ATP + Succinate + CoA <=> ADP + Orthophosphate + Succinyl-CoA (R00405, EC 6.2.1.5). Catalysed by succinyl-CoA synthetase alpha subunit: sucD (THUN1379_31650); succinyl-CoA synthetase beta subunit: sucC (THUN1379_31640).
- D-Ribose 5-phosphate <=> D-Ribulose 5-phosphate (R01056, EC 5.3.1.6). Catalysed by ribose 5-phosphate isomerase A: rpiA (THUN1379_32440).
- Phosphoenolpyruvate => Pyruvate. ATP + Pyruvate <=> ADP + Phosphoenolpyruvate (R00200, EC 2.7.1.40). Catalysed by pyruvate kinase: pyk (THUN1379_19670).
- Acetate => Acetyl-CoA. ATP + Acetate + CoA <=> AMP + Diphosphate + Acetyl-CoA (R00235, EC 6.2.1.1). Catalysed by acetyl-CoA synthetase: acs (THUN1379_00440).
- 6-Phospho-D-gluconate => 2-Dehydro-3-deoxy-6-phospho-D-gluconate. 6-Phospho-D-gluconate <=> 2-Dehydro-3-deoxy-6-phospho-D-gluconate + H2O (R02036, EC 4.2.1.12). Catalysed by phosphogluconate dehydratase: edd (THUN1379_20310).
- 3-Phosphonooxypyruvate => O-Phospho-L-serine. O-Phospho-L-serine + 2-Oxoglutarate <=> 3-Phosphonooxypyruvate + L-Glutamate (R04173, EC 2.6.1.52). Catalysed by phosphoserine aminotransferase: serC (THUN1379_06360).
- (Z)-But-2-ene-1,2,3-tricarboxylate <=> (2S,3R)-3-Hydroxybutane-1,2,3-tricarboxylate. (2S,3R)-3-Hydroxybutane-1,2,3-tricarboxylate <=> (Z)-But-2-ene-1,2,3-tricarboxylate + H2O (R04425, EC 4.2.1.99). Catalysed by aconitate hydratase 2 / 2-methylisocitrate dehydratase: acnB.
- Isocitrate => Glyoxylate. Isocitrate <=> Succinate + Glyoxylate (R00479, EC 4.1.3.1). Catalysed by isocitrate/methylisocitrate lyase: aceA (THUN1379_14760).
- Pyruvate => Acetyl-CoA. Pyruvate + CoA + NAD+ <=> Acetyl-CoA + CO2 + NADH + H+ (R00209, EC 1.2.1.104). Catalysed by pyruvate dehydrogenase E1 component: aceE (THUN1379_23490); dihydrolipoyl dehydrogenase: lpdA_1.
- 2-Oxoglutarate => Succinyl-CoA. 2-Oxoglutarate + CoA + NAD+ <=> Succinyl-CoA + CO2 + NADH + H+ (R08549, EC 1.2.1.105). Catalysed by dihydrolipoyl dehydrogenase: lpdA_1.
- L-Serine => Ammonia + Pyruvate. L-Serine <=> Pyruvate + Ammonia (R00220, EC 4.3.1.19). Catalysed by threonine dehydratase: ilvA (THUN1379_08050).

Other genes on the map
- prpB (THUN1379_09540): methylisocitrate lyase [K03417; EC 4.1.3.30]

Modules complete in this genome
- Cysteine biosynthesis, serine => cysteine (M00021)
- Citrate cycle, first carbon oxidation, oxaloacetate => 2-oxoglutarate (M00010)
- Glyoxylate cycle (M00012)
